One subsystem of SRR9275136.asm1 (Gibbons-Lab/2021_microbiome_course_data), a genome-scale metabolic model of an organism or community that the file does not name: 12 reactions and 10 genes.
The model file names no subsystems; reactions are grouped by the subsystem or pathway that their identifiers have in BiGG, VMH, KEGG or MetaCyc, so a group may be only a fragment of its pathway.

- AMP + Inorganic triphosphate <-> ADP + Diphosphate in the cytosol. Adenylate kinase (Inorganic triphosphate) (EC 2.7.4.3), encoded by k141_47_89.
- AMP + Inorganic triphosphate <-> ADP + Diphosphate in the cytosol. Adenylate kinase (Inorganic triphosphate), encoded by k141_47_89.
- 5-amino-1-(5-phospho-D-ribosyl)imidazole + ATP + Bicarbonate -> 5-amino-1-(5-phospho-D-ribosyl)imidazole-4-carboxylate + ADP + H+ + Phosphate in the cytosol. NCAIR synthetase and NCAIR mutase, encoded by k141_47_281 and k141_47_282.
- L-Aspartate + Carbamoyl phosphate -> N-Carbamoyl-L-aspartate + H+ + Phosphate in the cytosol. Aspartate carbamoyltransferase, encoded by k141_47_611.
- ATP + Ammonium + UTP -> ADP + CTP + 2 H+ + Phosphate in the cytosol. CTP synthase  NH3 (EC 6.3.4.2), encoded by k141_47_558.
- Cytidine + DGTP <-> CMP + DGDP + H+ in the cytosol. Cytidylate kinase (dCMP,dGTP), no gene assigned.
- (S)-Dihydroorotate + NAD+ -> H+ + NADH + Orotate in the cytosol. Dihydoorotic acid dehydrogenase NAD, encoded by k141_47_616.
- ATP + Deoxyuridine -> ADP + DUMP + H+ in the cytosol. Deoxyuridine kinase (ATP:Deoxyuridine), no gene assigned.
- ATP + L-Glutamate + TRNA (Glu) -> AMP + L-Glutamyl-tRNA(Glu) + Diphosphate in the cytosol. Glutamyl-tRNA synthetase, encoded by k141_46_192.
- 5-Methylcytosine + H2O + H+ -> Ammonium + Thymine in the cytosol. 5-Methylcytosine aminohydrolase (EC 3.5.4.1), encoded by k141_23_9.
- DTTP + NAD+ <-> DTDP + NADP+ + H+ in the cytosol. NAD kinase dTTP, encoded by k141_28_23.
- Cytidine + ITP -> CMP + IDP + H+ in the cytosol. ITP cytidine 5'-phosphotransferase, encoded by k141_47_668.

Subsystem: Nucleotide Metabolism